GCF_902166105.1 (pascalaldo/bigg_models_data): Tyrosine, Tryptophan, and Phenylalanine Metabolism
Organism: an organism or community that the file does not name
19 reactions and 24 genes.
The model file names no subsystems; reactions are grouped by the subsystem or pathway that their identifiers have in BiGG, VMH, KEGG or MetaCyc, so a group may be only a fragment of its pathway.

1. 3-deoxy-D-arabino-heptulosonate 7-phosphate synthetase, EC 2.5.1.54
   D-Erythrose 4-phosphate + H2O + Phosphoenolpyruvate → 2-Dehydro-3-deoxy-D-arabino-heptonate 7-phosphate + Phosphate  (cytosol)
   Genes: CLOINNGCF_902166105_00960

2. 3-dehydroquinate synthase, EC 4.2.3.4
   2-Dehydro-3-deoxy-D-arabino-heptonate 7-phosphate → 3-Dehydroquinate + Phosphate  (cytosol)
   Genes: CLOINNGCF_902166105_08230 or CLOINNGCF_902166105_18790

3. 3-dehydroquinate dehydratase, irreversible, EC 4.2.1.10
   3-Dehydroquinate → 3-Dehydroshikimate + H2O  (cytosol)
   Genes: CLOINNGCF_902166105_00915 or CLOINNGCF_902166105_04395 or CLOINNGCF_902166105_13180

4. Shikimate dehydrogenase, EC 1.1.1.25, 1.1.1.282
   3-Dehydroshikimate + H+ + NADPH ⇌ NADP+ + Shikimate  (cytosol)
   Genes: CLOINNGCF_902166105_00940 or CLOINNGCF_902166105_00955

5. Shikimate kinase, EC 2.7.1.71
   ATP + Shikimate → ADP + H+ + Shikimate 5-phosphate  (cytosol)
   Genes: CLOINNGCF_902166105_08230

6. 3-phosphoshikimate 1-carboxyvinyltransferase, EC 2.5.1.19
   Phosphoenolpyruvate + Shikimate 5-phosphate ⇌ 5-O-(1-Carboxyvinyl)-3-phosphoshikimate + Phosphate  (cytosol)
   Genes: CLOINNGCF_902166105_18805

7. Chorismate synthase, EC 4.2.3.5
   5-O-(1-Carboxyvinyl)-3-phosphoshikimate → Chorismate + Phosphate  (cytosol)
   Genes: CLOINNGCF_902166105_18795

8. Anthranilate synthase, EC 4.1.3.27
   Chorismate + L-Glutamine → Anthranilate + L-Glutamate + H+ + Pyruvate  (cytosol)
   Genes: CLOINNGCF_902166105_06700 or (CLOINNGCF_902166105_06700 and CLOINNGCF_902166105_06705)

9. Anthranilate phosphoribosyltransferase, EC 2.4.2.18
   Anthranilate + 5-Phospho-alpha-D-ribose 1-diphosphate → Diphosphate + N-(5-Phospho-D-ribosyl)anthranilate  (cytosol)
   Genes: CLOINNGCF_902166105_06695 or CLOINNGCF_902166105_06700

10. Phosphoribosylanthranilate isomerase (irreversible), EC 5.3.1.24
   N-(5-Phospho-D-ribosyl)anthranilate → 1-(2-Carboxyphenylamino)-1-deoxy-D-ribulose 5-phosphate  (cytosol)
   Genes: CLOINNGCF_902166105_06685

11. Indole-3-glycerol-phosphate synthase, EC 4.1.1.48
   1-(2-Carboxyphenylamino)-1-deoxy-D-ribulose 5-phosphate + H+ → C'-(3-Indolyl)-glycerol 3-phosphate + CO2 + H2O  (cytosol)
   Genes: CLOINNGCF_902166105_06690

12. Tryptophan synthase (indoleglycerol phosphate), EC 4.2.1.20
   C'-(3-Indolyl)-glycerol 3-phosphate + L-Serine → Glyceraldehyde 3-phosphate + H2O + L-Tryptophan  (cytosol)
   Genes: CLOINNGCF_902166105_06680 or (CLOINNGCF_902166105_06675 and CLOINNGCF_902166105_06680)

13. Tryptophan synthase (indoleglycerol phosphate), EC 4.1.2.8, 4.2.1.20
   C'-(3-Indolyl)-glycerol 3-phosphate → Glyceraldehyde 3-phosphate + Indole  (cytosol)
   Genes: CLOINNGCF_902166105_06675 or CLOINNGCF_902166105_06680

14. Tryptophan synthase (indole), EC 4.2.1.122, 4.2.1.20
   Indole + L-Serine → H2O + L-Tryptophan  (cytosol)
   Genes: CLOINNGCF_902166105_06680

15. Phenylalanine transaminase, EC 2.6.1.1, 2.6.1.5, 2.6.1.57, 2.6.1.9
   2-Oxoglutarate + L-Phenylalanine ⇌ L-Glutamate + Phenylpyruvate  (cytosol)
   Genes: CLOINNGCF_902166105_02035 or CLOINNGCF_902166105_10485 or CLOINNGCF_902166105_15060 or CLOINNGCF_902166105_15070

16. Tyrosine transaminase, EC 2.6.1.1, 2.6.1.5, 2.6.1.57, 2.6.1.9
   2-Oxoglutarate + L-Tyrosine ⇌ 3-(4-Hydroxyphenyl)pyruvate + L-Glutamate  (cytosol)
   Genes: CLOINNGCF_902166105_02035 or CLOINNGCF_902166105_10485 or CLOINNGCF_902166105_15060 or CLOINNGCF_902166105_15070

17. Chorismate mutase, EC 5.4.99.5
   Chorismate → Prephenate  (cytosol)
   Genes: CLOINNGCF_902166105_00960 or CLOINNGCF_902166105_18785 or CLOINNGCF_902166105_23260

18. Prephenate dehydrogenase, EC 1.3.1.12
   NAD+ + Prephenate → 3-(4-Hydroxyphenyl)pyruvate + CO2 + NADH  (cytosol)
   Genes: CLOINNGCF_902166105_18810

19. Prephenate dehydratase, EC 4.2.1.51, 4.2.1.91
   H+ + Prephenate → CO2 + H2O + Phenylpyruvate  (cytosol)
   Genes: CLOINNGCF_902166105_18785